One subsystem of Klebsiella_oxytoca_Metacyc (JunGeng/Microbiota-D3), a genome-scale metabolic model of Klebsiella oxytoca: 10 reactions and 11 genes.

reaction | equation | compartment | EC | gene rule | PMID
3-oxo-glutaryl-[acp] methyl ester reductase | 3-Ketoglutaryl-ACP-methyl-ester + NADPH + H+ => 3-Hydroxyglutaryl-ACP-methyl-ester + NADP+ | system | 1.1.1.100 | WP_004131399.1 or WP_014228506.1 or WP_032747432.1 or WP_032751011.1 or WP_047723785.1 | -
3-hydroxyglutaryl-[acp] methyl ester dehydratase | 3-Hydroxyglutaryl-ACP-methyl-ester => Enoylglutaryl-ACP-methyl-esters + H2O | system | 4.2.1.59 | fabZ [WP_004098761.1] | -
enoylglutaryl-[acp] methyl ester reductase | Enoylglutaryl-ACP-methyl-esters + NADH + H+ => Glutaryl-ACP-methyl-esters + NAD+ | system | 1.3.1.9 | WP_004121225.1 | -
3-oxo-pimeloyl-[acp] methyl ester synthase | Glutaryl-ACP-methyl-esters + Malonyl-acyl-carrierprotein- + H+ => 3-Ketopimeloyl-ACP-methyl-esters + Acyl carrier protein + CO2 | system | 2.3.1.179, 2.3.1.41 | WP_014230276.1 | -
3-oxo-pimeloyl-[acp] methyl ester reductase | 3-Ketopimeloyl-ACP-methyl-esters + NADPH + H+ => 3-hydroxypimeloyl-ACP-methyl-esters + NADP+ | system | 1.1.1.100 | WP_004131399.1 or WP_014228506.1 or WP_032747432.1 or WP_032751011.1 or WP_047723785.1 | -
3-hydroxypimeloyl-[acp] methyl ester dehydratase | 3-hydroxypimeloyl-ACP-methyl-esters => Enoylpimeloyl-ACP-methyl-esters + H2O | system | 4.2.1.59 | fabZ [WP_004098761.1] | -
enoylpimeloyl-[acp] methyl ester reductase | Enoylpimeloyl-ACP-methyl-esters + NADH + H+ => NAD+ + O-[S-(6-methoxycarbonylhexanoyl)pantetheine-4'-phosphoryl]-L-serine(1-) residue | system | 1.3.1.9 | WP_004121225.1 | -
pimeloyl-[acp] methyl ester esterase;pimeloyl-[acyl-carrier protein] methyl ester esterase;pimelyl-[acyl-carrier protein] methyl ester esterase | O-[S-(6-methoxycarbonylhexanoyl)pantetheine-4'-phosphoryl]-L-serine(1-) residue + H2O => methanol + H+ + 7-Hydroxy-7-oxoheptanoyl-[acyl-carrier protein] | system | 3.1.1.85 | WP_032751608.1 | -
8-amino-7-oxononanoate synthase | L-alanine + H+ + 7-Hydroxy-7-oxoheptanoyl-[acyl-carrier protein] => 8-amino-7-oxononanoate + Acyl carrier protein + CO2 | system | 2.3.1.47 | WP_047724228.1 | -
malonyl-CoA methyltransferase | Malonyl-acyl-carrierprotein- + S-Adenosyl-L-methionine => S-adenosyl-L-homocysteine + Malonyl-acp-methyl-ester | system | 2.1.1.197 | WP_047724227.1 | -

Genes: fabZ, WP_004121225.1, WP_014230276.1, WP_004131399.1, WP_014228506.1, WP_032747432.1, WP_032751011.1, WP_047723785.1, WP_032751608.1, WP_047724228.1, WP_047724227.1

Subsystem: 8-amino-7-oxononanoate biosynthesis I